AGORA2 Escherichia coli KTE67: Heme synthesis
Organism: Escherichia coli KTE67
9 reactions and 11 genes.

- Fe2+ + Protoporphyrin -> 2 H+ + Protoheme in the cytosol. Ferrochelatase, Cytosol, encoded by A1U7_RS16140.
- Farnesyl diphosphate + H2O + Protoheme -> Heme O + Diphosphate in the cytosol. Heme O synthase (EC 2.5.1.-), encoded by A1U7_RS16370.
- L-Glutamate 1-semialdehyde <-> 5-Amino-4-oxopentanoate in the cytosol. glutamate-1-semialdehyde aminotransferase (EC 5.4.3.8), encoded by A1U7_RS17750.
- 2 5-Amino-4-oxopentanoate -> 2 H2O + H+ + Porphobilinogen in the cytosol. Porphobilinogen Synthase (EC 4.2.1.24), encoded by A1U7_RS16635.
- H2O + 4 Porphobilinogen -> Hydroxymethylbilane + 4 Ammonium in the cytosol. Hydroxymethylbilane Synthase (EC 2.5.1.61, 4.3.1.8), encoded by A1U7_RS21610.
- Hydroxymethylbilane -> H2O + Uroporphyrinogen III in the cytosol. Uroporphyrinogen-Iii Synthase (EC 4.2.1.75), encoded by (WP_000026030.1 or A1U7_RS21615) or (A1U7_RS16735 or WP_001275885.1).
- 4 H+ + Uroporphyrinogen III -> 4 CO2 + Coproporphyrinogen III in the cytosol. Uroporphyrinogen Decarboxylase (Uroporphyrinogen Iii) (EC 4.1.1.37), encoded by A1U7_RS20530.
- Coproporphyrinogen III + 2 H+ + O2 -> 2 CO2 + 2 H2O + Protoporphyrinogen IX in the cytosol. Coproporphyrinogen Oxidase (O2 Required) (EC 1.3.3.3), encoded by A1U7_RS06430.
- UroporphyrinogenI + 4 H+ -> 4 CO2 + Coproporphyrinogen I in the cytosol. uroporphyrinogen decarboxylase (uroporphyrinogen I) (EC 4.1.1.37), encoded by A1U7_RS20530.

Genes: A1U7_RS06430, A1U7_RS16140, A1U7_RS17750, A1U7_RS16370, A1U7_RS21610, A1U7_RS16635, WP_000026030.1, A1U7_RS21615, A1U7_RS16735, WP_001275885.1, A1U7_RS20530